Heme Biosynthesis in Mus musculus
Subsystem of all_models_refined (auz107/DS_Lab), a genome-scale metabolic model of Mus musculus. It holds 10 reactions and 8 genes.

1. 5 Aminolevulinate mitochondrial transport
   5-Amino-4-oxopentanoate [cytosol] <-> 5-Amino-4-oxopentanoate [mitochondrion]

2. Fe(III) reduction (ascorbate)
   L-Ascorbate + 2 Iron (Fe3+) -> Dehydroascorbate + 2 Fe2+ + 2 H+  (extracellular space)
   Genes: Cybrd1

3. Porphobilinogen synthase, EC 4.2.1.24
   2 5-Amino-4-oxopentanoate -> H+ + 2 H2O + Porphobilinogen  (cytosol)
   Genes: (Alad) or (Alad)

4. Hydroxymethylbilane synthase, EC 2.5.1.61, 4.3.1.8
   H2O + 4 Porphobilinogen -> Hydroxymethylbilane + 4 Ammonium  (cytosol)
   Genes: Hmbs

5. Uroporphyrinogen-III synthase, EC 4.2.1.75
   Hydroxymethylbilane -> H2O + Uroporphyrinogen III  (cytosol)
   Genes: Uros

6. Uroporphyrinogen decarboxylase (uroporphyrinogen III), EC 4.1.1.37
   4 H+ + Uroporphyrinogen III -> 4 CO2 + Coproporphyrinogen III  (cytosol)
   Genes: Urod

7. Coproporphyrinogen oxidase (O2 required), EC 1.3.3.3
   Coproporphyrinogen III + 2 H+ + O2 -> 2 CO2 + 2 H2O + Protoporphyrinogen IX  (cytosol)
   Genes: Cpox

8. Protoporphyrinogen IX mitochondrial transport
   Protoporphyrinogen IX [cytosol] <-> Protoporphyrinogen IX [mitochondrion]

9. Protoporphyrinogen oxidase  mitochondrial, EC 1.3.3.4
   3 O2 + 2 Protoporphyrinogen IX -> 6 H2O + 2 Protoporphyrin  (mitochondrion)
   Genes: Ppox

10. Ferrochelatase  mitochondrial, EC 4.99.1.1
   Fe2+ + Protoporphyrin -> 2 H+ + Protoheme C34H30FeN4O4  (mitochondrion)
   Genes: (Fech) or (Fech)

Genes: Cpox, Fech, Cybrd1, Hmbs, Alad, Ppox, Uros, Urod